One subsystem of GCA_001077535.2 (dienerlab/2026_strain_course), a genome-scale metabolic model of an organism or community that the file does not name: 28 reactions and 9 genes.

- NAD + Ethanol ⇌ H+ + NADH + Acetaldehyde in the cytosol. Ethanol:NAD+ oxidoreductase (EC 1.1.1.1), encoded by CP011968_1_1844 or CP011968_1_2867 or CP011968_1_2907 or CP011968_1_447. KEGG R00754; MetaNetX MNXR95725.
- NAD + D-erythro-3-Methylmalate → CO2 + NADH + 2-Oxobutyrate in the cytosol. (2R,3S)-3-methylmalate:NAD+ oxidoreductase (EC 1.1.1.85), encoded by CP011968_1_960. KEGG R00994; MetaNetX MNXR106779.
- NAD + Glycerol ⇌ H+ + NADH + D-Glyceraldehyde in the cytosol. Glycerol:NAD+ oxidoreductase (EC 1.1.1.1), encoded by CP011968_1_1844 or CP011968_1_2867 or CP011968_1_2907 or CP011968_1_447. KEGG R01036; MetaNetX MNXR95709.
- H2O + Acetyl-CoA + 3-Methyl-2-oxobutanoate → H+ + CoA + 2-Isopropylmalate in the cytosol. acetyl-CoA:3-methyl-2-oxobutanoate C-acetyltransferase (thioester-hydrolysing, carboxymethyl-forming) (EC 2.3.3.13), encoded by CP011968_1_878 or CP011968_1_957. KEGG R01213; MetaNetX MNXR100879.
- 2-Isopropylmalate ⇌ H2O + 2-Isopropylmaleate in the cytosol. 2-Isopropylmalate hydro-lyase (EC 4.2.1.33), encoded by CP011968_1_958 and CP011968_1_959. KEGG R03968; MetaNetX MNXR100826.
- 3-Isopropylmalate ⇌ H2O + 2-Isopropylmaleate in the cytosol. 3-Isopropylmalate hydro-lyase (EC 4.2.1.33), encoded by CP011968_1_958 and CP011968_1_959. KEGG R04001; MetaNetX MNXR100827.
- 2-Isopropylmalate ⇌ 3-Isopropylmalate in the cytosol. 3-isopropylmalate dehydratase (EC 4.2.1.33), encoded by CP011968_1_958 and CP011968_1_959. KEGG R10170; MetaNetX MNXR113536.
- NAD + 3-Isopropylmalate ⇌ H+ + NADH + 2-isopropyl-3-oxosuccinate in the cytosol. 3-Isopropylmalate:NAD+ oxidoreductase (EC 1.1.1.85), encoded by CP011968_1_960. KEGG R04426; MetaNetX MNXR100878.
- H+ + 2-isopropyl-3-oxosuccinate → CO2 + 4MOP in the cytosol. 2-Oxo-4-methyl-3-carboxypentanoate decarboxylation (EC 1.1.1.85), no gene assigned. KEGG R01652; MetaNetX MNXR102180.
- H+ + 4MOP → CO2 + 3-Methylbutanal in the cytosol. 4-Methyl-2-oxopentanoate decarboxylase (EC 4.1.1.72), no gene assigned. MetaNetX MNXR95033.
- NAD + Isoamyl alcohol ⇌ H+ + NADH + 3-Methylbutanal in the cytosol. 3-Methylbutanol:NAD(P) oxidoreductase (EC 1.1.1.1), encoded by CP011968_1_1844 or CP011968_1_2867 or CP011968_1_2907 or CP011968_1_447. MetaNetX MNXR95720.
- NAD + 3-Isopropylmalate → CO2 + NADH + 4MOP in the cytosol. 3-isopropylmalate dehydrogenase (EC 1.1.1.85), encoded by CP011968_1_960. KEGG R10052; MetaNetX MNXR113436.
- NAD + Retinol ⇌ H+ + NADH + Retinal in the cytosol. Retinol:NAD+ oxidoreductase (EC 1.1.1.1), encoded by CP011968_1_1844 or CP011968_1_2867 or CP011968_1_2907 or CP011968_1_447. KEGG R02124; MetaNetX MNXR103439.
- NADH + Mevaldate → NAD + Mevalonic acid in the cytosol. (R)-Mevalonate:NAD+ oxidoreductase (EC 1.1.1.1), encoded by CP011968_1_1844 or CP011968_1_2867 or CP011968_1_2907 or CP011968_1_447. KEGG R02246; MetaNetX MNXR107403.
- H+ + NADH + Propanal ⇌ NAD + Optal in the cytosol. Propane-1,3-diol:NAD+ 1-oxidoreductase (EC 1.1.1.1), encoded by CP011968_1_1844 or CP011968_1_2867 or CP011968_1_2907 or CP011968_1_447. KEGG R02377; MetaNetX MNXR95727.
- NAD + 2-phenylethanol ⇌ H+ + NADH + alpha-Tolualdehyde in the cytosol. Phenylethylalcohol:NAD+ oxidoreductase (EC 1.1.1.1), encoded by CP011968_1_1844 or CP011968_1_2867 or CP011968_1_2907 or CP011968_1_447. KEGG R02611; MetaNetX MNXR95722.
- H+ + 3MOP → CO2 + 2-Methylbutanal in the cytosol. (3S)-3-Methyl-2-oxopentanoate carboxy-lyase (EC 4.1.1.72), no gene assigned. KEGG R03894; MetaNetX MNXR94925.
- NAD + Tyrosol ⇌ H+ + NADH + 4-Hydroxyphenylacetaldehyde in the cytosol. 4-Hydroxyphenylethanol:NAD+ oxidoreductase (EC 1.1.1.1), encoded by CP011968_1_1844 or CP011968_1_2867 or CP011968_1_2907 or CP011968_1_447. KEGG R04304; MetaNetX MNXR108795.
- NAD + 5beta-Cholestane-3alpha,7alpha,26-triol ⇌ H+ + NADH + 3alpha,7alpha-Dihydroxy-5beta-cholestan-26-al in the cytosol. rxn03282 (EC 1.1.1.1), encoded by CP011968_1_1844 or CP011968_1_2867 or CP011968_1_2907 or CP011968_1_447. KEGG R04805; MetaNetX MNXR109129.
- NAD + 3,4-Dihydroxyphenylethyleneglycol ⇌ H+ + NADH + 3,4-Dihydroxymandelaldehyde in the cytosol. 3,4-Dihydroxyphenylethyleneglycol:NAD+ oxidoreductase (EC 1.1.1.1), encoded by CP011968_1_1844 or CP011968_1_2867 or CP011968_1_2907 or CP011968_1_447. KEGG R04880; MetaNetX MNXR94833.
- NAD + 1-Naphthalenemethanol ⇌ H+ + NADH + 1-Naphthaldehyde in the cytosol. 1-hydroxymethylnaphthalene:NAD+ oxidoreductase (EC 1.1.1.1), encoded by CP011968_1_1844 or CP011968_1_2867 or CP011968_1_2907 or CP011968_1_447. KEGG R06917; MetaNetX MNXR110642.
- NAD + (2-Naphthyl)methanol ⇌ H+ + NADH + 2-Naphthaldehyde in the cytosol. (2-naphthyl)methanol:NAD+ oxidoreductase (EC 1.1.1.1), encoded by CP011968_1_1844 or CP011968_1_2867 or CP011968_1_2907 or CP011968_1_447. KEGG R06927; MetaNetX MNXR110652.
- H+ + NADH + Chloral hydrate → H2O + NAD + Trichloroethanol in the cytosol. Trichloroethanol:NAD+ oxidoreductase (EC 1.1.1.1), encoded by CP011968_1_1844 or CP011968_1_2867 or CP011968_1_2907 or CP011968_1_447. KEGG R07105; MetaNetX MNXR110813.
- H+ + NADH + Aldophosphamide ⇌ NAD + Alcophosphamide in the cytosol. alcophosphamide:NAD+ oxidoreductase (EC 1.1.1.1), encoded by CP011968_1_1844 or CP011968_1_2867 or CP011968_1_2907 or CP011968_1_447. KEGG R08281; MetaNetX MNXR111836.
- NAD + 2-Phenyl-1,3-propanediol monocarbamate ⇌ H+ + NADH + 3-Carbamoyl-2-phenylpropionaldehyde in the cytosol. 2-phenyl-1,3-propanediol monocarbamate:NAD+ oxidoreductase (EC 1.1.1.1), encoded by CP011968_1_1844 or CP011968_1_2867 or CP011968_1_2907 or CP011968_1_447. KEGG R08306; MetaNetX MNXR111858.
- NAD + 4-Hydroxy-5-phenyltetrahydro-1,3-oxazin-2-one ⇌ H+ + NADH + 5-Phenyl-1,3-oxazinane-2,4-dione in the cytosol. 4-hydroxy-5-phenyltetrahydro-1,3-oxazin-2-one:NAD+ oxidoreductase (EC 1.1.1.1), encoded by CP011968_1_1844 or CP011968_1_2867 or CP011968_1_2907 or CP011968_1_447. KEGG R08310; MetaNetX MNXR111862.
- NAD + trans-3-Chloro-2-propene-1-ol ⇌ H+ + NADH + 3-Chloroallyl aldehyde in the cytosol. trans-3-Chloro-2-propene-1-ol:NAD+ oxidoreductase (EC 1.1.1.1), encoded by CP011968_1_1844 or CP011968_1_2867 or CP011968_1_2907 or CP011968_1_447. KEGG R05233; MetaNetX MNXR109409.
- NAD + cis-3-Chloro-2-propene-1-ol ⇌ H+ + NADH + cis-3-Chloroallyl aldehyde in the cytosol. cis-3-Chloro-2-propene-1-ol:NAD+ oxidoreductase (EC 1.1.1.1), encoded by CP011968_1_1844 or CP011968_1_2867 or CP011968_1_2907 or CP011968_1_447. KEGG R05234; MetaNetX MNXR109410.

Subsystem: 3-methylbutanol biosynthesis (engineered)